Drug metabolism - other enzymes in Corynebacterium diphtheriae NCTC 13129
Subsystem of 257309.4 (emmamglass/PATHGENN), a genome-scale metabolic model of Corynebacterium diphtheriae NCTC 13129. It holds 6 reactions and 7 genes.
The model file names no subsystems; reactions are grouped by the subsystem or pathway that their identifiers have in BiGG, VMH, KEGG or MetaCyc, so a group may be only a fragment of its pathway.
Gene identifiers with a prefix, such as dau:Daud_2046, appear to be sequence matches in KEGG and can belong to other species.

1. 5'-deoxy-5-fluorocytidine aminohydrolase (rxn11749_c), EC 3.5.4.5
   5'-Deoxy-5-fluorocytidine + H2O + H+ <-> Doxifluridine + NH3  (cytosol)
   Genes: dau:Daud_2046

2. 6-Methylthiopurine 5'-Monophosphate Ribonucleotide:Diphosphate Phospho-D-Ribosyltransferase (rxn11766_c), EC 2.4.2.8
   6-Methylmercaptopurine + PRPP <-> 6-Methylthioinosine-5'-monophosphate + PPi + H+  (cytosol)
   Genes: cdh:CDB402_1862

3. 6-Thioinosine 5'-Monophosphate:Diphosphate Phospho-D-Ribosyltransferase (rxn11765_c), EC 2.4.2.8
   Mercaptopurine + PRPP <-> 6-Thioinosine 5'-monophosphate + PPi + H+  (cytosol)
   Genes: cdh:CDB402_1862

4. 6-thioinosine 5'-monophosphate:NAD+ oxidoreductase (rxn11768_c), EC 1.1.1.205
   6-Thioinosine 5'-monophosphate + H2O + NAD <-> 6-Thioxanthine 5'-monophosphate + NADH + H+  (cytosol)
   Genes: cdi:DIP0581 or cau:Caur_0616 or cdi:DIP0580

5. 6-Thioxanthine 5'-Monophosphate:L-Glutamine Amido-Ligase (Amp-Forming) (rxn11772_c), EC 6.3.5.2
   H2O + ATP + L-Glutamine + 6-Thioxanthine 5'-monophosphate <-> 6-Thioguanosine monophosphate + PPi + AMP + L-Glutamate + 3 H+  (cytosol)
   Genes: cdr:CDHC03_0518 or cdb:CDBH8_1263

6. 6-Thioguanosine Monophosphate:Diphosphate Phospho-D-Ribosyltransferase (rxn11773_c), EC 2.4.2.8
   Thioguanine + PRPP <-> PPi + H+ + 6-Thioguanosine monophosphate  (cytosol)
   Genes: cdh:CDB402_1862